NA (lgerlin/xfas-metabolic-model): genome-scale metabolic model of an organism or community that the file does not name
File XF_network.sbml in the GitHub repository lgerlin/xfas-metabolic-model.

The model has 1158 reactions, 1107 metabolites and 474 genes. Metabolites by compartment: cytosol 760, periplasm 217, extracellular space 130.
The model file names no subsystems; reactions are grouped by the subsystem or pathway that their identifiers have in BiGG, VMH, KEGG or MetaCyc, so a group may be only a fragment of its pathway.

Subsystems (reactions, genes):
- Reactions with no subsystem: 131, 63
- Cofactor and Prosthetic Group Biosynthesis: 130, 103
- Transport, Inner Membrane: 125, 33
- Cell Envelope Biosynthesis: 101, 30
- Transport, Outer Membrane Porin: 75, 5
- Glycerophospholipid metabolism: 70, 9
- Nucleotide Salvage Pathway: 68, 23
- Transport: 42, 14
- Alternate Carbon Metabolism: 32, 18
- Inorganic Ion Transport and Metabolism: 29, 15
- Arginine and proline metabolism: 27, 17
- Murein Recycling: 26, 18
- tRNA charging: 21, 20
- Purine and Pyrimidine Biosynthesis: 19, 17
- Transport, Outer Membrane: 16, 4
- Tyrosine, Tryptophan, and Phenylalanine Metabolism: 16, 13
- Valine, leucine, and isoleucine metabolism: 15, 10
- Murein Biosynthesis: 15, 12
- Glycolysis / Gluconeogenesis: 14, 16
- Lipopolysaccharide Biosynthesis / Recycling: 14, 9
- Histidine metabolism: 12, 7
- Threonine and Lysine Metabolism: 12, 11
- Cysteine Metabolism: 9, 12
- Pentose phosphate pathway: 9, 8
- Methionine Metabolism: 9, 5
- Citric Acid Cycle: 9, 11
- Folate Metabolism: 9, 8
- Transport, periplasmatic: 8, 5
- Alanine and Aspartate Metabolism: 8, 8
- Oxidative Phosphorylation: 6, 6
- Anaplerotic Reactions: 5, 5
- Membrane Lipid Metabolism: 5, 4
- Glycine and Serine Metabolism: 5, 4
- Glutamate metabolism: 4, 4
- Methylglyoxal Metabolism: 4, 4
- Transport, extracellular: 4, 4
- Pyruvate metabolism: 3, 3
- Nitrogen metabolism: 3, 2
- Methionine and cysteine metabolism: 3, 3
- Methionine Salvage: 2, 2
- Glycine, serine, alanine, and threonine metabolism: 2, 2
- Amino acids and related molecules: 2, 4
- Exchange/demand reaction: 2, 1
- Amino acid metabolism: Proline and Arginine metabolism: 2, 2
- Other Amino Acid Metabolism: 2, 1
- Respiration: 2, 1
- ROS Detoxification: 2, 2
- Biomass and maintenance functions: 2, 2
- Glutathione metabolism: 2, 3
- Vitamin B6 metabolism: 2, 1
- Tryptophan metabolism: 1, 1
- COA SYNTHESIS: 1, 1
- Glycine, serine and threonine metabolism: 1, 1
- Butanoate metabolism: 1, 1
- Inositol Metabolism: 1, 1
- UREA CYCLE: 1, 1
- Cofactor and Prosthetic Group Metabolism: 1, 4
- Glycine, serine and threonine metabolism;Lysine biosynthesis: 1, 1
- Phenylalanine, tyrosine and tryptophan biosynthesis: 1, 1
- Central Metabolism: 1, 1
- NAD Metabolism: 1, 1
- Glycogen and sucrose metabolism: 1, 1
- Selenoamino acid metabolism: 1, 1
- Other: 1, 0
- Pentose and glucuronate interconversions: 1, 1
- Purine synthesis: 1, 1
- Fructose and mannose metabolism: 1, 1
- Urea cycle/amino group metabolism: 1, 1
- Pyrimidine metabolism: 1, 1
- Glyoxylate Metabolism: 1, 1
- Galactose metabolism: 1, 1
- Sulfur metabolism: 1, 1
- Iron uptake and metabolism: 1, 3

Biomass reaction XF_Biomass: 0.00829896 Iron 3 [cytosol] + 0.000249533 Pyridoxal 5 phosphate [cytosol] + 0.00774241 phosphatidylethanolamine dioctadec 11 enoyl n C18 1 [cytosol] + 0.146535 GTP [cytosol] + 0.000751505 three disacharide linked murein units tetrapeptide crosslinked tetrapeptide A2pm D ala tetrapeptide corsslinked tetrapeptide A2pm D ala middle of chain [periplasm] + 0.0193139 phosphatidylethanolamine dihexadecanoyl n C16 0 [cytosol] + 0.000249533 S Adenosyl L methionine [cytosol] + 0.0327528 dTTP [cytosol] + 0.00018715 Coenzyme_A [cytosol] + 0.15029 L Methionyl tRNA Met [cytosol] + 0.0555078 L Tryptophanyl tRNA Trp [cytosol] + 0.00608719 two disacharide linked murein units tetrapeptide corsslinked tetrapeptide A2pm D ala middle of chain [periplasm] + 0.0138316 Ammonium [cytosol] + 0.000362388 Zinc [cytosol] + 0.00553264 Calcium [cytosol] + 0.0496644 phosphatidylethanolamine dihexadecanoyl n C16 0 [periplasm] + 0.00150301 two linked disacharide tripeptide murein units uncrosslinked middle of chain [periplasm] + 0.019909 phosphatidylethanolamine dioctadec 11 enoyl n C18 1 [periplasm] + 3.49346e-05 Malonyl_CoA [cytosol] + 0.000249533 5 10 Methylenetetrahydrofolate [cytosol] + 0.00891392 Phosphatidylglycerol dihexadecanoyl n C16 0 [cytosol] + 6.1846e-05 Undecaprenyl_diphosphate [cytosol] + 9.50388e-05 OLPS_XF [periplasm] + 0.00357334 Phosphatidylglycerol dioctadec 11 enoyl n C18 1 [cytosol] + 0.0371735 Putrescine [cytosol] + 0.0327528 dATP [cytosol] + 0.00357661 cardiolipin tetrahexadec 9 enoyl n C16 1 [periplasm] + 0.000343024 nickel [cytosol] + 0.23617 L Aspartyl tRNA Asp [cytosol] + 0.000311916 Acetyl_CoA [cytosol] + 0.036492 dCTP [cytosol] + 0.25764 L Glutaminyl tRNA Gln [cytosol] + 0.000374299 Nicotinamide adenine dinucleotide phosphate reduced [cytosol] + 0.0895455 L Cysteinyl tRNA Cys [cytosol] + 0.000249533 Heme_O [cytosol] + 0.000676354 two disacharide linked murein units tripeptide crosslinked tetrapeptide A2pm D ala middle of chain [periplasm] + 0.00306285 Phosphatidylglycerol dioctadec 11 enoyl n C18 1 [periplasm] + 0.00764049 Phosphatidylglycerol dihexadecanoyl n C16 0 [periplasm] + 7.37685e-06 Molybdate [cytosol] + 0.00753544 Spermidine [cytosol] + 0.124907 UTP [cytosol] + 0.000249533 Riboflavin [cytosol] + 0.000249533 Ubiquinol_8 [cytosol] + 0.25764 Glycyl tRNA Gly [cytosol] + 0.414214 L Valyl tRNA Val [cytosol] + 2.23462e-06 Biotin [cytosol] + 0.135104 L Tyrosyl tRNA Tyr [cytosol] + 0.00461053 Sulfate [cytosol] + 0.015022 phosphatidylethanolamine dihexadec 9enoyl n C16 1 [cytosol] + 0.000249533 Thiamine_diphosphate [cytosol] + 0.0071371 Iron 2 [cytosol] + 0.000249533 chorismate [cytosol] + 0.25764 L Glutamyl tRNA Glu [cytosol] + 0.181186 L Phenylalanyl tRNA Phe [cytosol] + 0.000249533 5_Methyltetrahydrofolate [cytosol] + 0.000753361 Copper 2 [cytosol] + 2.67411e-05 Cobalt Co2 [cytosol] + 0.000734919 Manganese II [cytosol] + 50 H2O [cytosol] + 0.336189 L Lysine tRNA Lys [cytosol] + 0.502712 L Alanyl tRNA Ala [cytosol] + 0.0386279 phosphatidylethanolamine dihexadec 9enoyl n C16 1 [periplasm] + 0.00601204 two linked disacharide tetrapeptide murein units uncrosslinked middle of chain [periplasm] + 50.1196 ATP [cytosol] + 0.211034 L Seryl tRNA Ser [cytosol] + 0.216271 L Prolyl tRNA Pro [cytosol] + 0.00922106 Magnesium [cytosol] + 0.0045985 cardiolipin tetrahexadecanoyl n C16 0 [periplasm] + 4.99065e-05 Nicotinamide adenine dinucleotide reduced [cytosol] + 0.289583 L Arginyl tRNA Arg [cytosol] + 0.00693305 Phosphatidylglycerol dihexadec 9 enoyl n C16 1 [cytosol] + 0.248214 L Threonyl tRNA Thr [cytosol] + 0.000249533 Reduced_glutathione [cytosol] + 0.036492 dGTP [cytosol] + 0.23617 L Asparaginyl tRNA Asn [cytosol] + 2.76632e-05 2Fe 2S iron sulfur cluster [cytosol] + 0.00184341 cardiolipin tetraoctadec 11 enoyl n C18 1 [periplasm] + 0.284346 L Isoleucyl tRNA Ile [cytosol] + 0.000249533 Protoheme [cytosol] + 0.0926875 L Histidyl tRNA His [cytosol] + 0.44092 L Leucyl tRNA Leu [cytosol] + 3.35193e-06 lipoate protein bound [cytosol] + 0.207474 potassium [cytosol] + 0.000249533 Siroheme C42H36FeN4O16 [cytosol] + 0.000249533 Flavin adenine dinucleotide oxidized [cytosol] + 0.135599 CTP [cytosol] + 0.000249533 5 6 7 8 Tetrahydrofolate [cytosol] + 0.000109794 Succinyl_CoA [cytosol] + 0.000124766 Nicotinamide adenine dinucleotide phosphate [cytosol] + 0.000276632 4Fe 4S iron sulfur cluster [cytosol] + 0.00199626 Nicotinamide adenine dinucleotide [cytosol] + 0.00553264 Chloride [cytosol] + 0.0059426 Phosphatidylglycerol dihexadec 9 enoyl n C16 1 [periplasm] + 0.000249533 10_Formyltetrahydrofolate [cytosol] => 0.23617 tRNA Asp [cytosol] + 0.665084 Diphosphate [cytosol] + 0.248214 tRNA Thr [cytosol] + 0.284346 tRNA Ile [cytosol] + 0.0926875 tRNA His [cytosol] + 0.44092 tRNA Leu [cytosol] + 50 Phosphate [cytosol] + 0.211034 tRNA Ser [cytosol] + 0.336189 tRNA Lys [cytosol] + 0.135104 tRNA Tyr [cytosol] + 0.0895455 tRNA Cys [cytosol] + 0.216271 tRNA Pro [cytosol] + 0.25764 tRNA Glu [cytosol] + 50 ADP [cytosol] + 0.502712 tRNA Ala [cytosol] + 0.289583 tRNA Arg [cytosol] + 0.25764 tRNA Gly [cytosol] + BIOMASS_XF [cytosol] + 50 proton H [cytosol] + 0.414214 tRNA Val [cytosol] + 0.15029 tRNA Met [cytosol] + 0.25764 tRNA Gln [cytosol] + 0.0555078 tRNA Trp [cytosol] + 0.181186 tRNA Phe [cytosol] + 0.23617 TRNA Asn C10H17O10PR2 [cytosol]